Cysteine Metabolism in an organism or community that the file does not name
Subsystem of P1_B6 (Mvgnu/glyclact), a genome-scale metabolic model of an organism or community that the file does not name. It holds 16 reactions and 33 genes.
The model file names no subsystems; reactions are grouped by the subsystem or pathway that their identifiers have in BiGG, VMH, KEGG or MetaCyc, so a group may be only a fragment of its pathway.

1. Alanyl aminopeptidase (cys-gly) (AMPTASECG), EC 3.4.11.1, 3.4.11.2, 3.4.11.23, 3.4.13.-, 3.4.13.18
   Cys Gly + H2O → L-Cysteine + Glycine  (cytosol)
   Genes: ODOCAPHA_00335 or ODOCAPHA_00995 or ODOCAPHA_02582 or ODOCAPHA_03425 or ODOCAPHA_03580 or ODOCAPHA_03748 or ODOCAPHA_03755

2. Cysteine Desulfhydrase (CYSDS), EC 4.4.1.1, 4.4.1.28, 4.4.1.8
   L-Cysteine + H2O → Hydrogen sulfide + Ammonium + Pyruvate  (cytosol)
   Genes: ODOCAPHA_01595 or ODOCAPHA_02956 or ODOCAPHA_04510

3. Cysteine synthase (CYSS), EC 2.5.1.47, 2.5.1.65
   O-Acetyl-L-serine + Hydrogen sulfide → Acetate + L-Cysteine + H+  (cytosol)
   Genes: ODOCAPHA_01200 or ODOCAPHA_03844 or ODOCAPHA_03852

4. Cysteine desulfurase (CYSDSF)
   L-Cysteine ⇌ L-Alanine + Sulfur  (cytosol)
   Genes: ODOCAPHA_03748

5. Cysteine transaminase (CYSTA), EC 2.6.1.1, 2.6.1.3
   2-Oxoglutarate + L-Cysteine → L-Glutamate + Mercaptopyruvate  (cytosol)
   Genes: ODOCAPHA_00331

6. 3-mercaptopyruvate sulfurtransferase (MCPST), EC 2.8.1.2
   Hydrogen cyanide + Mercaptopyruvate → H+ + Pyruvate + Thiocyanate  (cytosol)
   Genes: ODOCAPHA_03760

7. D-cysteine desulfhydrase (CYSDDS), EC 4.4.1.15
   D-Cysteine + H2O → Hydrogen sulfide + Ammonium + Pyruvate  (cytosol)
   Genes: ODOCAPHA_02148

8. Sulfate adenyltransferase (SADT2), EC 2.7.7.4
   ATP + GTP + H2O + Sulfate → Adenosine 5'-phosphosulfate + GDP + Phosphate + Diphosphate  (cytosol)
   Genes: ODOCAPHA_04084 or (ODOCAPHA_04084 and ODOCAPHA_04085)

9. Adenylyl-sulfate kinase (ADSK), EC 2.7.1.25
   Adenosine 5'-phosphosulfate + ATP → ADP + H+ + 3'-Phosphoadenylyl sulfate  (cytosol)
   Genes: ODOCAPHA_04086

10. Phosphoadenylyl-sulfate reductase (thioredoxin) (PAPSR), EC 1.8.4.8
   3'-Phosphoadenylyl sulfate + Reduced thioredoxin → 2 H+ + Adenosine 3',5'-bisphosphate + Sulfite + Oxidized thioredoxin  (cytosol)
   Genes: ODOCAPHA_00232 or ODOCAPHA_00402 or ODOCAPHA_01260 or (ODOCAPHA_03690 and ODOCAPHA_04082) or (ODOCAPHA_04082 and ODOCAPHA_04631)

11. 3',5'-bisphosphate nucleotidase (BPNT), EC 3.1.3.7, 3.1.3.97
   H2O + Adenosine 3',5'-bisphosphate → AMP + Phosphate  (cytosol)
   Genes: ODOCAPHA_03506

12. Sulfite reductase (NADPH2) (SULR), EC 1.8.1.2
   5 H+ + 3 Nicotinamide adenine dinucleotide phosphate - reduced + Sulfite → 3 H2O + Hydrogen sulfide + 3 Nicotinamide adenine dinucleotide phosphate  (cytosol)
   Genes: ODOCAPHA_04080 and ODOCAPHA_04081

13. Phosphoadenylyl-sulfate reductase (glutaredoxin) (PAPSR2), EC 1.8.4.8
   Glutaredoxin (reduced) + 3'-Phosphoadenylyl sulfate → Glutaredoxin (oxidized) + 2 H+ + Adenosine 3',5'-bisphosphate + Sulfite  (cytosol)
   Genes: ODOCAPHA_00266 or ODOCAPHA_00889 or ODOCAPHA_04082 or ODOCAPHA_04467 or (ODOCAPHA_00266 and ODOCAPHA_04082) or (ODOCAPHA_00889 and ODOCAPHA_04082) or (ODOCAPHA_01659 and ODOCAPHA_04082)

14. Serine O-acetyltransferase (SERAT), EC 2.3.1.30
   Acetyl-CoA + L-Serine ⇌ O-Acetyl-L-serine + Coenzyme A  (cytosol)
   Genes: ODOCAPHA_01656

15. O-acetyl-L-serine sulfhydrylase (SLCYSS), EC 2.5.1.47
   O-Acetyl-L-serine + Thiosulfate → Acetate + S-Sulfo-L-cysteine  (cytosol)
   Genes: ODOCAPHA_03844

16. S-sulfo-L-cysteine sulfite lyase (SCYSSL)
   2 Reduced glutathione + S-Sulfo-L-cysteine → L-Cysteine + Oxidized glutathione + H+ + Sulfite  (cytosol)